Purine Utilization|Hydantoin metabolism in an organism or community that the file does not name
Subsystem of TBepimetabat4163Balanced (celawson87/reverseEcology), a genome-scale metabolic model of an organism or community that the file does not name. It holds 3 reactions and 2 genes.

- H+ [extracellular] + Thiamin [extracellular] ⇌ H+ [cytoplasm] + Thiamin [cytoplasm]. Thiamine transport in via proton symport, encoded by kb|g.236066.CDS.498 or kb|g.236066.CDS.744.
- H+ [extracellular] + Uracil [extracellular] ⇌ H+ [cytoplasm] + Uracil [cytoplasm]. Uracil ion-coupled transport (EC 2.A.40.-.-), encoded by kb|g.236066.CDS.498 or kb|g.236066.CDS.744.
- H+ [extracellular] + Allantoin [extracellular] ⇌ H+ [cytoplasm] + Allantoin [cytoplasm]. allantoin transport in via proton symport, encoded by kb|g.236066.CDS.498 or kb|g.236066.CDS.744.

Genes: kb|g.236066.CDS.498, kb|g.236066.CDS.744